One subsystem of 1965555.0 (lanl/friendlyNets), a genome-scale metabolic model of Lachnoclostridium sp. An131: 12 reactions and 30 genes.
The model file names no subsystems; reactions are grouped by the subsystem or pathway that their identifiers have in BiGG, VMH, KEGG or MetaCyc, so a group may be only a fragment of its pathway.

1. 2-dehydro-3-deoxy-D-gluconate-6-phosphate D-glyceraldehyde-3-phosphate-lyase, EC 4.1.2.-, 4.1.2.14
   2-Keto-3-deoxy-6-phosphogluconate ⇌ Pyruvate + Glyceraldehyde3-phosphate  (cytosol)
   Genes: WP_087165803.1 or WP_087166187.1

2. sedoheptulose-7-phosphate:D-glyceraldehyde-3-phosphate glyceronetransferase, EC 2.2.1.2
   Sedoheptulose7-phosphate + Glyceraldehyde3-phosphate ⇌ D-fructose-6-phosphate + D-Erythrose4-phosphate  (cytosol)
   Genes: WP_087166032.1

3. 2-deoxy-D-ribose-5-phosphate acetaldehyde-lyase (D-glyceraldehyde-3-phosphate-forming), EC 4.1.2.4
   deoxyribose-5-phosphate ⇌ Acetaldehyde + Glyceraldehyde3-phosphate  (cytosol)
   Genes: WP_087164108.1 or WP_087164115.1

4. Sedoheptulose-7-phosphate:D-glyceraldehyde-3-phosphate glycolaldehyde transferase, EC 2.2.1.1
   Glyceraldehyde3-phosphate + Sedoheptulose7-phosphate ⇌ ribose-5-phosphate + D-Xylulose5-phosphate  (cytosol)
   Genes: WP_087163858.1 or WP_087165386.1 or WP_087164103.1 or WP_087163878.1 or WP_087163815.1 or WP_087165385.1 or WP_087163859.1 or WP_087164102.1

5. D-ribose-5-phosphate aldose-ketose-isomerase, EC 5.3.1.6
   ribose-5-phosphate ⇌ D-Ribulose5-phosphate  (cytosol)
   Genes: WP_204248013.1 or WP_087163406.1 or WP_087165822.1

6. D-Ribulose-5-phosphate 3-epimerase, EC 5.1.3.1
   D-Ribulose5-phosphate ⇌ D-Xylulose5-phosphate  (cytosol)
   Genes: WP_087163476.1 or WP_087165820.1 or WP_087164105.1 or WP_087164255.1 or WP_087164117.1 or WP_087164511.1

7. D-arabino-hex-3-ulose-6-phosphate formaldehyde-lyase (D-ribulose-5-phosphate-forming), EC 4.1.2.43
   Formaldehyde + D-Ribulose5-phosphate ⇌ D-arabino-6-Phospho-hex-3-ulose  (cytosol)
   Genes: WP_087164258.1

8. ATP:D-ribose-5-phosphate diphosphotransferase, EC 2.7.6.1
   ATP + ribose-5-phosphate ⇌ AMP + H+ + PRPP  (cytosol)
   Genes: WP_087164909.1 or WP_087163415.1

9. ATP:D-ribose 5-phosphotransferase, EC 2.7.1.15
   D-Ribose + ATP → ADP + H+ + ribose-5-phosphate  (cytosol)
   Genes: WP_087164123.1 or WP_087163666.1 or WP_087164143.1

10. 6-Phospho-D-glucono-1,5-lactone lactonohydrolase, EC 3.1.1.31
   6-phospho-D-glucono-1-5-lactone + H2O → H+ + 6-Phospho-D-gluconate  (cytosol)
   Genes: WP_087164760.1

11. 6-Phospho-D-gluconate:NADP+ 2-oxidoreductase (decarboxylating), EC 1.1.1.351, 1.1.1.44
   NADP + 6-Phospho-D-gluconate → NADPH + CO2 + D-Ribulose5-phosphate  (cytosol)
   Genes: WP_087165995.1

12. Deoxyribokinase, EC 2.7.1.15
   ADP + H+ + deoxyribose-5-phosphate ⇌ ATP + Thyminose  (cytosol)
   Genes: WP_087164123.1 or WP_087163666.1 or WP_087164143.1

Genes: WP_087165803.1, WP_087166187.1, WP_204248013.1, WP_087163406.1, WP_087165822.1, WP_087164123.1, WP_087163666.1, WP_087164143.1, WP_087163476.1, WP_087165820.1, WP_087164105.1, WP_087164255.1, WP_087164117.1, WP_087164511.1, WP_087164258.1, WP_087164760.1, WP_087166032.1, WP_087164108.1, WP_087164115.1, WP_087164909.1, WP_087163415.1, WP_087165995.1, WP_087163858.1, WP_087165386.1, WP_087164103.1, WP_087163878.1, WP_087163815.1, WP_087165385.1, WP_087163859.1, WP_087164102.1

Subsystem: Pentose phosphate pathway